O-glycan metabolism in Homo sapiens
Subsystem of Context-specific HBEC model from Recon3D via FASTCORE (MSBIDynamics/HMPV-Host-VBOF), a genome-scale metabolic model of Homo sapiens. It holds 10 reactions and 23 genes.

1. Galnac Transferase, Golgi Apparatus (GALNTg), EC 2.4.1.41
   Uridine-5'-Diphosphate-N-Acetyl-D-Galactosamine + Protein-Linked Serine Or Threonine Residue (O-Glycosylation Site) => Proton + Uridine Diphosphate + Tn Antigen  (Golgi)
   Genes: GALNT8 or GALNT12 or GALNT1 or GALNT9 or GALNT4 or GALNT10 or GALNT13 or GALNT6 or GALNT15 or GALNT5 or GALNT10 or GALNT2 or GALNT7 or GALNT8 or GALNT14 or GALNT11 or GALNT3
   Evidence: PMID 10767557, 12417297, 12507512, 12634319, 15147861, 9765313

2. Core 3 Beta-GlcNac-Transferase, Golgi Apparatus (CORE3GTg), EC 2.4.1.147
   Uridine-5'-Diphosphate-N-Acetyl-Alpha-D-Glucosamine + Tn Antigen => Proton + Uridine Diphosphate + Core 3  (Golgi)
   Genes: B3GNT6
   Evidence: PMID 11821425

3. Core 4 Beta6-Galnac-Transferase, Golgi Apparatus (CORE4GTg), EC 2.4.1.148
   Uridine-5'-Diphosphate-N-Acetyl-Alpha-D-Glucosamine + Core 3 => Proton + Uridine Diphosphate + Core 4  (Golgi)
   Genes: GCNT3
   Evidence: PMID 9915862

4. N-Acetylgalactosamine 3-Beta-Galactosyltransferase, Golgi Apparatus (N3Tg), EC 2.4.1.122
   Uridine-5'-Diphosphate-D-Galactose + Tn Antigen => Proton + Uridine Diphosphate + T-Antigen (Core 1)  (Golgi)
   Genes: C1GALT1
   Evidence: PMID 11677243

5. Core 2 Acetylglucosaminyltransferase, Golgi Apparatus (CORE2GTg), EC 2.4.1.102
   T-Antigen (Core 1) + Uridine-5'-Diphosphate-N-Acetyl-Alpha-D-Glucosamine => Proton + Uridine Diphosphate + Core 2  (Golgi)
   Genes: GCNT3 or GCNT1 or GCNT4
   Evidence: PMID 10753916, 9915862

6. Beta-Galactoside Alpha-2, 3-Sialyltransferase (T Antigen) (S23Tg), EC 2.4.99.4
   T-Antigen (Core 1) + Cytidine-5'-Monophosphate-N-Acetyl-Beta-Neuraminate => Proton + Cytidine 5'-Monophosphate + Sialyl-T Antigen  (Golgi)
   Genes: ST3GAL1 or ST3GAL1
   Evidence: PMID 10504389, 8027041

7. Alpha-N-Acetylgalactosaminide Alpha-2, 6-Sialyltransferase (NS26T2g), EC 2.4.99.3
   Cytidine-5'-Monophosphate-N-Acetyl-Beta-Neuraminate + Sialyl-T Antigen => Proton + Cytidine 5'-Monophosphate + Disialyl-T Antigen  (Golgi)
   Genes: ST6GALNAC1
   Evidence: PMID 10536037

8. Alpha-N-Acetylgalactosaminide Alpha-2, 6-Sialyltransferase (NS26Tg), EC 2.4.99.3
   Cytidine-5'-Monophosphate-N-Acetyl-Beta-Neuraminate + Tn Antigen => Proton + Cytidine 5'-Monophosphate + Sialyl-Tn Antigen  (Golgi)
   Genes: ST6GALNAC1

9. Beta-1, 3-Galactosyl-O-Glycosyl-Glycoprotein Beta-1, 6-N-Acetylglucosaminyltransferase (HMR_7180), EC 2.4.1.102
   Uridine-5'-Diphosphate-N-Acetyl-Alpha-D-Glucosamine + Tn Antigen => Uridine Diphosphate + (GalNAc)1 (GlcNAc)1 (Ser/Thr)1  (Golgi)
   Genes: GCNT3 or GCNT4 or GCNT1

10. HMR 7181 (HMR_7181), EC 2.4.1.-
   Uridine-5'-Diphosphate-D-Galactose + (GalNAc)1 (GlcNAc)1 (Ser/Thr)1 => Uridine Diphosphate + (Gal)1 (GalNAc)1 (GlcNAc)1 (Ser/Thr)1  (Golgi)
   Genes: B4GALT5